Cardiolipin Biosynthesis CL(a-13:0/21:0/i-21:0/i-24:0) (SMP0252944)

Organism: Homo sapiens
Category: Metabolite Pathway / Metabolic

Description:
Cardiolipin (CL) is an important component of the inner mitochondrial membrane where it constitutes about 20% of the total lipid composition. It is essential for the optimal function of numerous enzymes that are involved in mitochondrial energy metabolism (Wikipedia). Cardiolipin biosynthesis occurs mainly in the mitochondria, but there also exists an alternative synthesis route for CDP-diacylglycerol that takes place in the endoplasmic reticulum. This second route may supplement this pathway. All membrane-localized enzymes are coloured dark green in the image. First, dihydroxyacetone phosphate (or glycerone phosphate) from glycolysis is used by the cytosolic enzyme glycerol-3-phosphate dehydrogenase [NAD(+)] to synthesize sn-glycerol 3-phosphate. Second, the mitochondrial outer membrane enzyme glycerol-3-phosphate acyltransferase esterifies an acyl-group to the sn-1 position of sn-glycerol 3-phosphate to form 1-acyl-sn-glycerol 3-phosphate (lysophosphatidic acid or LPA). Third, the enzyme 1-acyl-sn-glycerol-3-phosphate acyltransferase converts LPA into phosphatidic acid (PA or 1,2-diacyl-sn-glycerol 3-phosphate) by esterifying an acyl-group to the sn-2 position of the glycerol backbone. PA is then transferred to the inner mitochondrial membrane to continue cardiolipin synthesis. Fourth, magnesium-dependent phosphatidate cytidylyltransferase catalyzes the conversion of PA into CDP-diacylglycerol. Fifth, CDP-diacylglycerol--glycerol-3-phosphate 3-phosphatidyltransferase synthesizes phosphatidylglycerophosphate (PGP). Sixth, phosphatidylglycerophosphatase and protein-tyrosine phosphatase dephosphorylates PGP to form phosphatidylglycerol (PG). Last, cardiolipin synthase catalyzes the synthesis of cardiolipin by transferring a phosphatidyl group from a second CDP-diacylglycerol to PG. It requires a divalent metal cation cofactor.

References:
PMID 16678169, PMID 21173190, PMID 22409430, PMID 18238778, PMID 16460752, PMID 24549054, PMID 7772607, PMID 14702039, PMID 17974005